One subsystem of Path2Models BMID000000140936, a genome-scale metabolic model of Leptospira borgpetersenii serovar Hardjo-bovis (strain L550): 2 reactions and 2 genes.
The model assigns no subsystems; reactions are grouped by the KEGG pathway of their KEGG reaction, so a group may be only a fragment of its pathway. Arrows are two-way because the pipeline did not curate directions.

1. 3-hydroxy-5-methylhex-4-enoyl-CoA hydro-lyase, EC 4.2.1.-, 4.2.1.17
   H2O + (2E)-5-methylhexa-2,4-dienoyl-CoA <-> 3-hydroxy-5-methylhex-4-enoyl-CoA  (intracellular)
   Genes: LBL_2787

2. 3-hydroxy-3-(4-methylpent-3-en-1-yl)glutaryl-CoA acetate-lyase (7-methyl-3-oxooct-6-enoyl-CoA-forming), EC 4.1.3.26, 4.1.3.4
   4 H(+) + acetate + 7-methyl-3-oxooct-6-enoyl-CoA OK <-> 4 H(+) + 3-hydroxy-3-(4-methylpent-3-en-1-yl)glutaryl-CoA(5-)  (intracellular)
   Genes: LBL_2733

Genes: LBL_2787, LBL_2733

Subsystem: Geraniol degradation